AGORA2 Staphylococcus aureus subsp aureus CIG1214: Pentose and glucuronate interconversions
Organism: Staphylococcus aureus subsp aureus CIG1214
3 reactions and 3 genes.

reaction | equation | compartment | EC | gene rule | PMID
L-arabinitol:NADP oxidoreductase | L-arabinitol + NADP+ <=> L-arabinose + H+ + NADPH | cytosol | 1.1.1.21 | DH44_RS16735 or DH44_RS10525 | -
L-ribulose-5-phosphate 3-epimerase | L-Ribulose 5-phosphate <=> L-Xylulose 5-phosphate | cytosol | 5.1.3.22, 5.-.-.- | 931435.3.1859_38.peg | -
UDPglucoseNAD+ oxidoreductase | H2O + 2 NAD+ + UDPglucose <=> 3 H+ + 2 NADH + UDP-D-glucuronate | cytosol | 1.1.1.22 | - | -